Valine, leucine and isoleucine biosynthesis in Lactococcus lactis subsp. lactis Il1403
Subsystem of Lactococcus lactis subsp. lactis Il1403 SEED model (ModelSEED/ProjectNotebooks), a genome-scale metabolic model of Lactococcus lactis subsp. lactis Il1403. It holds 5 reactions and 5 genes.
The model file names no subsystems; reactions are grouped by the subsystem or pathway that their identifiers have in BiGG, VMH, KEGG or MetaCyc, so a group may be only a fragment of its pathway.

- Pyruvate + H+ + 2-Oxobutyrate -> CO2 + 2-Aceto-2-hydroxybutanoate in the cytosol. 2-aceto-2-hydroxybutanoate synthase (EC 4.1.3.18), encoded by peg.1259.
- 2,3-Dihydroxy-3-methylvalerate -> H2O + 3MOP in the cytosol. (R)-2,3-Dihydroxy-3-methylpentanoate hydro-lyase (EC 4.2.1.9), encoded by peg.1258.
- H2O + Acetyl-CoA + 3-Methyl-2-oxobutanoate -> CoA + H+ + 2-Isopropylmalate in the cytosol. 3-Carboxy-3-hydroxy-4-methylpentanoate 3-methyl-2-oxobutanoate-lyase (EC 2.3.3.13), encoded by leuA.
- 2-Isopropylmalate <-> H2O + 2-Isopropylmaleate in the cytosol. 2-Isopropylmalate hydro-lyase (EC 4.2.1.33), encoded by peg.1256.
- 3-Isopropylmalate <-> H2O + 2-Isopropylmaleate in the cytosol. 3-Isopropylmalate hydro-lyase (EC 4.2.1.33), encoded by peg.1255.